iSG601_1 (TrinhLab/ctherm-gem): Porphyrin and chlorophyll metabolism
Organism: Acetivibrio thermocellus DSM 1313
21 reactions and 38 genes.

reaction | equation | compartment | EC | gene rule | PMID
R00084_c: porphobilinogen:(4-[2-carboxyethyl]-3-[carboxymethyl]pyrrol-2-yl)methyltransferase (hydrolysing); | H2O + 4 Porphobilinogen_C10H14N2O4 => 4 NH3_H3N + Hydroxymethylbilane_C40H46N4O17 | cytosol | 2.5.1.61 | Clo1313_0110 | -
R03165_c: Hydroxymethylbilane hydro-lyase(cyclizing) | Hydroxymethylbilane_C40H46N4O17 => H2O + Uroporphyrinogen III_C40H44N4O16 | cytosol | 4.2.1.75 | Clo1313_0111 | -
R03194_c: S-adenosyl-L-methionine:uroporphyrin-III C-methyltransferase | 2 S-Adenosyl-L-methionine_C15H22N6O5S + Uroporphyrinogen III_C40H44N4O16 => 2 S-Adenosyl-L-homocysteine_C14H20N6O5S + H+_p+1 + Precorrin 2_C42H48N4O16 | cytosol | 2.1.1.107 | Clo1313_0111 | -
R00036_c: 5-aminolevulinate hydro-lyase (adding 5-aminolevulinate and cyclizing; porphobilinogen-forming) | 2 H2O + H+_p+1 + Porphobilinogen_C10H14N2O4 => 2 5-Aminolevulinate_C5H9NO3 | cytosol | 4.2.1.24 | Clo1313_0112 | -
R02272_c: (S)-4-Amino-5-oxopentanoate 4,5-aminomutase | 5-Aminolevulinate_C5H9NO3 <=> (S)-4-Amino-5-oxopentanoate_C5H9NO3 | cytosol | 5.4.3.8 | Clo1313_0113 | -
R00078_c: Fe(II):oxygen oxidoreductase; | Oxygen_O2 + 4 H+_p+1 + 4 Fe2+_Fe => 2 H2O + 4 Fe3+_Fe | cytosol | 1.16.3.1 | Clo1313_2215 | -
R02864_c: S-Adenosyl-L-methionine:uroporphyrin-III C-methyltransferase | 2 H+_p+1 + Siroheme_C42H46N4O16.Fe <=> Sirohydrochlorin_C42H46N4O16 + Fe2+_Fe | cytosol | 4.99.1.4 | Clo1313_0109 | -
R04109_c: L-glutamate-semialdehyde: NADP+ oxidoreductase(L-glutamyl-tRNA(Glu)-forming) | NADPH_C21H30N7O17P3 + H+_p+1 + L-Glutamyl-tRNA(Glu)_C20H28N6O13PR(C5H8O6PR)n => NADP+_C21H28N7O17P3 + tRNA(Glu)_C15H21N5O10PR(C5H8O6PR)n + (S)-4-Amino-5-oxopentanoate_C5H9NO3 | cytosol | 1.2.1.70 | Clo1313_0108 | -
R05578_c: L-glutamate:tRNA(Glu) ligase (AMP-forming) | ATP + L-Glutamate_C5H9NO4 + tRNA(Glu)_C15H21N5O10PR(C5H8O6PR)n => Diphosphate_H4O7P2 + AMP_C10H14N5O7P + L-Glutamyl-tRNA(Glu)_C20H28N6O13PR(C5H8O6PR)n | cytosol | 6.1.1.17, 6.1.1.24 | Clo1313_1578 | -
R05222_c: adenosylcobinamide-phosphate guanylyltransferase | GTP_C10H16N5O14P3 + Adenosyl cobinamide phosphate_C48H74N11O11P.C10H12N5O3.Co + H+_p+1 <=> Diphosphate_H4O7P2 + Adenosine-GDP-cobinamide_C58H86N16O18P2.C10H12N5O3.Co | cytosol | 2.7.7.62, 2.7.1.156 | Clo1313_0702 | -
R05223_c: adenosylcobinamide-GDP ribazoletransferase | alpha-Ribazole_C14H18N2O4 + Adenosine-GDP-cobinamide_C58H86N16O18P2.C10H12N5O3.Co => GMP_C10H14N5O8P + H+_p+1 + Cobamide coenzyme_C62H90N13O14P.C10H12N5O3.Co | cytosol | 2.7.8.26 | Clo1313_0703 | -
R03947_c: S-Adenosyl-L-methionine:uroporphyrin-III C-methyltransferase | NAD+_C21H27N7O14P2 + Precorrin 2_C42H48N4O16 => NADH_C21H29N7O14P2 + H+_p+1 + Sirohydrochlorin_C42H46N4O16 | cytosol | 1.3.1.76 | Clo1313_0109 | -
R04148_c: Nicotinate-nucleotide:dimethylbenzimidazole phospho-D-ribosyltransferase | Nicotinate D-ribonucleotide_C11H14NO9P + Dimethylbenzimidazole_C9H10N2 => H+_p+1 + Nicotinate_C6H5NO2 + N1-(5-Phospho-alpha-D-ribosyl)-5,6-dimethylbenzimidazole_C14H19N2O7P | cytosol | 2.4.2.21 | Clo1313_0960 | -
R04594_c: alpha-Ribazole phosphatase | H2O + N1-(5-Phospho-alpha-D-ribosyl)-5,6-dimethylbenzimidazole_C14H19N2O7P => Orthophosphate_H3O4P + alpha-Ribazole_C14H18N2O4 | cytosol | 3.1.3.73 | Clo1313_1517 or Clo1313_1271 or Clo1313_0704 or Clo1313_0080 | -
R05220_c: ATP:cob(I)yrinic acid-a,c-diamide Cobeta-adenosyltransferase | ATP + Cob(I)yrinate a,c diamide_C45H62N6O12.Co => Triphosphate_H5O10P3 + Adenosyl cobyrinate a,c diamide_C45H62N6O12.C10H12N5O3.Co | cytosol | 2.5.1.17 | Clo1313_1251 | -
R06529_c: adenosylcobyric acid:(R)-1-aminopropan-2-yl phosphate ligase | ATP + D-1-Aminopropan-2-ol O-phosphate_C3H10NO4P + Adenosyl cobyrinate hexaamide_C45H66N10O8.C10H12N5O3.Co => ADP_C10H15N5O10P2 + Orthophosphate_H3O4P + Adenosyl cobinamide phosphate_C48H74N11O11P.C10H12N5O3.Co | cytosol | 6.3.1.10 | Clo1313_0701 | -
R06895_c: coproporphyrinogen-III:S-adenosyl-L-methionine oxidoreductase(decarboxylating) | 2 S-Adenosyl-L-methionine_C15H22N6O5S + Coproporphyrinogen III_C36H44N4O8 => 2 CO2_CO2 + 2 L-Methionine_C5H11NO2S + Protoporphyrinogen IX_C34H40N4O4 + 2 5'-Deoxyadenosine_C10H13N5O3 | cytosol | 1.3.99.22 | Clo1313_0930 or Clo1313_0912 or Clo1313_0137 or Clo1313_0138 or Clo1313_0139 or Clo1313_0142 or Clo1313_0152 or Clo1313_0626 or Clo1313_0658 or Clo1313_0735 or Clo1313_0948 or Clo1313_1094 or Clo1313_1119 or Clo1313_1287 or Clo1313_1312 or Clo1313_1704 or Clo1313_1814 or Clo1313_1997 or Clo1313_2077 or Clo1313_2334 or Clo1313_2531 | -
R07268_c: ATP:cobinamide Cobeta-adenosyltransferase | ATP + Cobinamide_C48H73N11O8.Co => Triphosphate_H5O10P3 + Adenosyl cobinamide_C48H73N11O8.C10H12N5O3.Co | cytosol | 2.5.1.17 | Clo1313_1251 | -
R05221_c: ATP:Adenosyl-cobinamide phosphotransferase | ATP + Adenosyl cobinamide_C48H73N11O8.C10H12N5O3.Co => ADP_C10H15N5O10P2 + H+_p+1 + Adenosyl cobinamide phosphate_C48H74N11O11P.C10H12N5O3.Co | cytosol | 2.7.1.156 | Clo1313_0702 | -
R06558_c: adenosylcobinamide kinase | GTP_C10H16N5O14P3 + Adenosyl cobinamide_C48H73N11O8.C10H12N5O3.Co => GDP_C10H15N5O11P2 + Adenosyl cobinamide phosphate_C48H74N11O11P.C10H12N5O3.Co | cytosol | 2.7.1.156 | Clo1313_0702 | -
R07302_c: adenosylcobyric acid:(R)-1-aminopropan-2-ol ligase (ADP-forming) | ATP + (R)-1-Aminopropan-2-ol_C3H9NO + Adenosyl cobyrinate hexaamide_C45H66N10O8.C10H12N5O3.Co => ADP_C10H15N5O10P2 + H+_p+1 + Orthophosphate_H3O4P + Adenosyl cobinamide_C48H73N11O8.C10H12N5O3.Co | cytosol | 6.3.1.10 | Clo1313_0701 | -